Path2Models BMID000000140884: D-Alanine metabolism
Organism: Synechococcus elongatus (strain PCC 7942)
2 reactions and 2 genes.
The model assigns no subsystems; reactions are grouped by the KEGG pathway of their KEGG reaction, so a group may be only a fragment of its pathway. Arrows are two-way because the pipeline did not curate directions.

reaction | equation | compartment | EC | gene rule | PMID
D-alanine:D-alanine ligase (ADP-forming) | H(+) + D-alanyl-D-alanine + ADP + phosphate ⇌ 2 D-alanine zwitterion + ATP | intracellular | 6.3.2.4 | Synpcc7942_2375 | -
alanine racemase | D-alanine zwitterion ⇌ L-alanine zwitterion | intracellular | 5.1.1.1 | Synpcc7942_2201 | -